One subsystem of KBase model GCF_000022565.1, a genome-scale metabolic model of Acidobacterium capsulatum ATCC 51196: 6 reactions and 5 genes.
The model file names no subsystems; reactions are grouped by the subsystem or pathway that their identifiers have in BiGG, VMH, KEGG or MetaCyc, so a group may be only a fragment of its pathway.

1. ATP:4-amino-5-hydroxymethyl-2-methylpyrimidine 5-phosphotransferase, EC 2.7.1.49
   ATP + Toxopyrimidine <=> ADP + H+ + 4-Amino-5-phosphomethyl-2-methylpyrimidine  (cytosol)
   Genes: ACP_RS04315

2. ATP:4-amino-2-methyl-5-phosphomethylpyrimidine phosphotransferase, EC 2.7.4.7
   ATP + H+ + 4-Amino-5-phosphomethyl-2-methylpyrimidine <=> ADP + 4-Amino-2-methyl-5-diphosphomethylpyrimidine  (cytosol)
   Genes: ACP_RS04315

3. 2-methyl-4-amino-5-hydroxymethylpyrimidine-diphosphate:4-methyl-5-(2-phosphoethyl)-thiazole 2-methyl-4-aminopyridine-5-methenyltransferase, EC 2.5.1.3
   4-Methyl-5--2-phosphoethyl-thiazole + 4-Amino-2-methyl-5-diphosphomethylpyrimidine <=> PPi + Thiamine phosphate  (cytosol)
   Genes: ACP_RS00605

4. ATP:thiamin-phosphate phosphotransferase, EC 2.7.4.16
   ATP + H+ + Thiamine phosphate <=> ADP + TPP  (cytosol)
   Genes: ACP_RS13835

5. glycine oxidase, EC 1.4.3.19
   Glycine => 3 H+ + Iminoglycine  (cytosol)
   Genes: ACP_RS08575

6. 1-Deoxy-D-xylulose-5-phosphate pyruvate-lyase (carboxylating), EC 2.2.1.7
   Pyruvate + H+ + Glyceraldehyde3-phosphate => CO2 + 1-deoxy-D-xylulose5-phosphate  (cytosol)
   Genes: ACP_RS13425

Genes: ACP_RS00605, ACP_RS04315, ACP_RS08575, ACP_RS13425, ACP_RS13835

Subsystem: Thiamine metabolism